A KEGG organism pathway
Organism: Klebsiella sp. X13 (Prokaryotes > Bacteria > Enterobacteria > Klebsiella)
Genes are placed on KEGG's reference pathway by orthology. The organism may not use every step.

Reaction sequence 1
(1) L-Glutamate => N-Acetyl-L-glutamate. Acetyl-CoA + L-Glutamate <=> CoA + N-Acetyl-L-glutamate (R00259, EC 2.3.1.1). Catalysed by amino-acid N-acetyltransferase: DSD31_04900.
(2) N-Acetyl-L-glutamate => N-Acetyl-L-glutamate 5-phosphate. ATP + N-Acetyl-L-glutamate <=> ADP + N-Acetyl-L-glutamate 5-phosphate (R02649, EC 2.7.2.8). Catalysed by acetylglutamate kinase: argB (DSD31_25130).
(3) N-Acetyl-L-glutamate 5-phosphate => N-Acetyl-L-glutamate 5-semialdehyde. N-Acetyl-L-glutamate 5-semialdehyde + Orthophosphate + NADP+ <=> N-Acetyl-L-glutamate 5-phosphate + NADPH + H+ (R03443, EC 1.2.1.38). Catalysed by N-acetyl-gamma-glutamyl-phosphate reductase: DSD31_25135.
(4) N-Acetyl-L-glutamate 5-semialdehyde => N-Acetylornithine. N-Acetylornithine + 2-Oxoglutarate <=> N-Acetyl-L-glutamate 5-semialdehyde + L-Glutamate (R02283, EC 2.6.1.11). Catalysed by acetylornithine/N-succinyldiaminopimelate aminotransferase: DSD31_02055.
(5) N-Acetylornithine => L-Ornithine. N-Acetylornithine + H2O <=> Acetate + L-Ornithine (R00669, EC 3.5.1.16). Catalysed by acetylornithine deacetylase: argE (DSD31_03750), DSD31_25140.

Reaction sequence 2
(1) Carbamoyl phosphate + L-Ornithine => L-Citrulline. Carbamoyl phosphate + L-Ornithine <=> Orthophosphate + L-Citrulline (R01398, EC 2.1.3.3). Catalysed by ornithine carbamoyltransferase: argF (DSD31_16505), argF (DSD31_23085).
(2) L-Citrulline + L-Aspartate => N-(L-Arginino)succinate. ATP + L-Citrulline + L-Aspartate <=> AMP + Diphosphate + N-(L-Arginino)succinate (R01954, EC 6.3.4.5). Catalysed by argininosuccinate synthase: DSD31_02930.
(3) N-(L-Arginino)succinate => L-Arginine + Fumarate. N-(L-Arginino)succinate <=> Fumarate + L-Arginine (R01086, EC 4.3.2.1). Catalysed by argininosuccinate lyase: DSD31_25120.

Reaction sequence 3 (genes listed for only part of it)
(1) Ammonia => L-Glutamine. ATP + L-Glutamate + Ammonia <=> ADP + Orthophosphate + L-Glutamine (R00253, EC 6.3.1.2). Catalysed by glutamine synthetase: DSD31_25490.
(2) L-Glutamine => Carbamoyl phosphate. 2 ATP + L-Glutamine + HCO3- + H2O <=> 2 ADP + Orthophosphate + L-Glutamate + Carbamoyl phosphate (R00575, EC 6.3.5.5). Catalysed by carbamoyl-phosphate synthase large subunit: DSD31_21705; carbamoyl-phosphate synthase small subunit: DSD31_21710.
(3) Carbamoyl phosphate => L-Citrulline. Reaction R01398 (argF), as in step 1 of reaction sequence 2.
(4) L-Citrulline => N-(L-Arginino)succinate. Reaction R01954 (DSD31_02930), as in step 2 of reaction sequence 2.
(5) N-(L-Arginino)succinate => L-Arginine. Reaction R01086 (DSD31_25120), as in step 3 of reaction sequence 2.
(6) L-Arginine => CO2 + Ammonia. Reaction R13308. No gene is listed for this step.

Further reactions
- N-Acetyl-L-citrulline => L-Citrulline. N-Acetyl-L-citrulline + H2O <=> Acetate + L-Citrulline (R09107, EC 3.5.1.16). Catalysed by acetylornithine deacetylase: argE, DSD31_25140.
- L-Glutamate <=> Ammonia. L-Glutamate + NAD+ + H2O <=> 2-Oxoglutarate + Ammonia + NADH + H+ (R00243, EC 1.4.1.3). Catalysed by glutamate dehydrogenase (NAD(P)+): DSD31_14060.
- Ammonia <=> Carbamoyl phosphate. ATP + Ammonia + HCO3- <=> ADP + Carbamoyl phosphate + H2O (R00150, EC 2.7.2.2). Catalysed by carbamate kinase: arcC (DSD31_11235), arcC (DSD31_16490), DSD31_19195, DSD31_23010.
- L-Glutamate <=> Ammonia. L-Glutamate + NADP+ + H2O <=> 2-Oxoglutarate + Ammonia + NADPH + H+ (R00248, EC 1.4.1.3, 1.4.1.4). Catalysed by glutamate dehydrogenase (NAD(P)+): DSD31_14060; glutamate dehydrogenase (NADP+): DSD31_15195.
- L-Glutamine => Ammonia. L-Glutamine + H2O <=> L-Glutamate + Ammonia (R00256, EC 3.5.1.2, 6.3.5.5). Catalysed by glutaminase: DSD31_12605; carbamoyl-phosphate synthase large subunit: DSD31_21705; carbamoyl-phosphate synthase small subunit: DSD31_21710.
- Urea <=> Urea-1-carboxylate. ATP + Urea + HCO3- <=> ADP + Orthophosphate + Urea-1-carboxylate (R00774, EC 6.3.4.6). Catalysed by urea/guanidine carboxylase: uca (DSD31_13110).
- Urea-1-carboxylate => CO2. Urea-1-carboxylate + H2O <=> 2 CO2 + 2 Ammonia (R00005, EC 3.5.1.54). Catalysed by allophanate hydrolase: atzF (DSD31_13105).
- Urea => Ammonia + HCO3-. Urea + 2 H2O <=> HCO3- + 2 Ammonia (R13420, EC 3.5.1.5). Catalysed by urease subunit alpha: ureC (DSD31_03435); urease subunit beta: DSD31_03440; urease subunit gamma: DSD31_03445.
- 2-Oxoglutarate => L-Glutamate. L-Alanine + 2-Oxoglutarate <=> Pyruvate + L-Glutamate (R00258, EC 2.6.1.2). Catalysed by alanine-synthesizing transaminase: DSD31_07485.
- 2-Oxoglutarate => L-Glutamate. L-Aspartate + 2-Oxoglutarate <=> Oxaloacetate + L-Glutamate (R00355, EC 2.6.1.1). Catalysed by aspartate aminotransferase: DSD31_16745.

The pathway described above: Arginine biosynthesis - Klebsiella sp. X13
KEGG pathway rao00220
Class: Metabolism > Amino acid metabolism

Modules complete in this genome
- Ornithine biosynthesis, glutamate => ornithine (M00028)
- Arginine biosynthesis, ornithine => arginine (M00844)
